One subsystem of Paracoccus_denitrificans (SergioBordel/ModelParacoccus), a genome-scale metabolic model of Paracoccus denitrificans: 7 reactions and 5 genes.
The model file names no subsystems; reactions are grouped by the subsystem or pathway that their identifiers have in BiGG, VMH, KEGG or MetaCyc, so a group may be only a fragment of its pathway.

1. D ribulose 5 phosphate formate lyase L 3 4 dihydroxybutan 2 one 4 phosphate forming, EC 4.1.99.12
   D-Ribulose5-phosphate -> Formate + H+ + 3-4-dihydroxy-2-butanone4-phosphate  (cytosol_0)
   Genes: 6666666.653812.peg.1586

2. 5 amino 6 D ribitylaminouracil butanedionetransferase, EC 2.5.1.78
   4--1-D-Ribitylamino-5-aminouracil + 3-4-dihydroxy-2-butanone4-phosphate <-> 2 H2O + Phosphate + H+ + 6-7-Dimethyl-8--1-D-ribityllumazine  (cytosol_0)
   Genes: 6666666.653812.peg.1585

3. 6 7 Dimethyl 8 1 D ribityllumazine 6 7 dimethyl 8 1 D ribityllumazine 2 3 butanediyltransferase, EC 2.5.1.9
   H+ + 2 6-7-Dimethyl-8--1-D-ribityllumazine -> Riboflavin + 4--1-D-Ribitylamino-5-aminouracil  (cytosol_0)
   Genes: 6666666.653812.peg.1588 or 6666666.653812.peg.1588

4. ATP:riboflavin 5'-phosphotransferase, EC 2.7.1.26
   ATP + Riboflavin <-> ADP + FMN + H+  (cytosol_0)

5. ATP:FMN adenylyltransferase, EC 2.7.7.2
   ATP + FMN -> PPi + FAD  (cytosol_0)
   Genes: 6666666.653812.peg.3778

6. GTP 7 8 8 9 dihydrolase diphosphate forming, EC 3.5.4.25
   3 H2O + GTP -> PPi + Formate + 3 H+ + 2,5-Diamino-6-(5'-phosphoribosylamino)-4-pyrimidineone  (cytosol_0)
   Genes: 6666666.653812.peg.1586

7. 2 5 Diamino 6 hydroxy 4 5 phosphoribosylamino pyrimidine 2 aminohydrolase, EC 3.5.4.26
   H2O + H+ + 2,5-Diamino-6-(5'-phosphoribosylamino)-4-pyrimidineone -> NH3 + 5-Amino-6--5-phosphoribosylaminouracil  (cytosol_0)
   Genes: 6666666.653812.peg.1592

Genes: 6666666.653812.peg.1586, 6666666.653812.peg.1585, 6666666.653812.peg.1588, 6666666.653812.peg.1592, 6666666.653812.peg.3778

Subsystem: Riboflavin metabolism